L-leucine degradation V (oxidative Stickland reaction) in an organism or community that the file does not name
Subsystem of miBC2022_Adlercreutzia_murintestinalis_DSM112345-draft (thh32/MiMiC2), a genome-scale metabolic model of an organism or community that the file does not name. It holds 4 reactions and 7 genes.

1. L-Leucine:2-oxoglutarate aminotransferase (rxn00806_c0), EC 2.6.1.42
   2-Oxoglutarate + L-Leucine <-> L-Glutamate + 4MOP  (cytosol)
   Genes: NODE_21_length_39988_cov_15.439378_25423_26601 or NODE_25_length_22829_cov_17.002417_13605_14510

2. L-Valine:2-oxoglutarate aminotransferase (rxn00903_c0), EC 2.6.1.42
   2-Oxoglutarate + L-Valine <-> L-Glutamate + 3-Methyl-2-oxobutanoate  (cytosol)
   Genes: NODE_21_length_39988_cov_15.439378_25423_26601 or NODE_25_length_22829_cov_17.002417_13605_14510

3. L-Isoleucine:2-oxoglutarate aminotransferase (rxn01575_c0), EC 2.6.1.42
   2-Oxoglutarate + L-Isoleucine <-> L-Glutamate + 3MOP  (cytosol)
   Genes: NODE_21_length_39988_cov_15.439378_25423_26601 or NODE_25_length_22829_cov_17.002417_13605_14510

4. 2-oxobutanoate:ferredoxin 2-oxidoreductase (CoA-propionylating) (rxn05940_c0), EC 1.2.7.7
   CoA + 2-Oxobutyrate + 2 Oxidizedferredoxin -> CO2 + H+ + Propionyl-CoA + 2 Reducedferredoxin  (cytosol)
   Genes: NODE_14_length_62154_cov_15.317010_25279_28926 and NODE_20_length_40314_cov_16.397818_13219_12290 and NODE_20_length_40314_cov_16.397818_14415_13252 and NODE_6_length_107690_cov_14.744919_26249_25206 and NODE_6_length_107690_cov_14.744919_25171_24446